Pyruvate metabolism in an organism or community that the file does not name
Subsystem of JX_bin_39_pep (JianfengLiu1/Biohydrogen_GEMs_iMeta), a genome-scale metabolic model of an organism or community that the file does not name. It holds 8 reactions and 6 genes.
The model file names no subsystems; reactions are grouped by the subsystem or pathway that their identifiers have in BiGG, VMH, KEGG or MetaCyc, so a group may be only a fragment of its pathway.

1. Acetate kinase, EC 2.7.2.1, 2.7.2.15
   Acetate + ATP <=> Acetyl phosphate + ADP  (cytosol)
   Genes: JX_bin_39_GM000678

2. Phosphotransacetylase, EC 2.3.1.8
   Acetyl-CoA + Phosphate <=> Acetyl phosphate + Coenzyme A  (cytosol)
   Genes: JX_bin_39_GM000039

3. Alcohol dehydrogenase (ethanol), EC 1.1.1.1, 1.1.1.71
   Ethanol + Nicotinamide adenine dinucleotide <=> Acetaldehyde + H+ + Nicotinamide adenine dinucleotide - reduced  (cytosol)

4. ITPOXAL
   CO2 + IDP + Phosphoenolpyruvate => ITP + Oxaloacetate  (cytosol)

5. Oxaloacetate decarboxylase, EC 1.1.1.38, 1.1.1.40, 4.1.1.3
   H+ + Oxaloacetate => CO2 + Pyruvate  (cytosol)
   Genes: JX_bin_39_GM000581 or JX_bin_39_GM001020 or (JX_bin_39_GM000552 and JX_bin_39_GM000581)

6. Oxaloacetate decarboxylase sodium pump
   H+ [cytosol] + 2 Sodium [cytosol] + Oxaloacetate [cytosol] => CO2 [cytosol] + 2 Sodium [periplasm] + Pyruvate [cytosol]
   Genes: JX_bin_39_GM000552 and JX_bin_39_GM000581

7. Sodium transport out via ABC system, EC 3.6.3.15, 3.6.3.7
   ATP [cytosol] + H2O [cytosol] + Sodium [cytosol] => ADP [cytosol] + H+ [cytosol] + Sodium [extracellular space] + Phosphate [cytosol]
   Genes: JX_bin_39_GM000041

8. Succinyl-CoA:acetate CoA transferase, EC 2.8.3.18
   Acetate + Succinyl-CoA <=> Acetyl-CoA + Succinate  (cytosol)

Genes: JX_bin_39_GM000678, JX_bin_39_GM000041, JX_bin_39_GM000581, JX_bin_39_GM001020, JX_bin_39_GM000552, JX_bin_39_GM000039